KBase model GCF_000723425.2: One carbon pool by folate
Organism: Mycobacterium marinum E11
6 reactions and 4 genes.
The model file names no subsystems; reactions are grouped by the subsystem or pathway that their identifiers have in BiGG, VMH, KEGG or MetaCyc, so a group may be only a fragment of its pathway.

1. 5,10-methylenetetrahydrofolate:NADP+ oxidoreductase (rxn00907_c0), EC 1.5.1.5
   NADP + 5-10-Methylenetetrahydrofolate <-> NADPH + 5-10-Methenyltetrahydrofolate  (cytosol)
   Genes: MMARE11_RS05635

2. 5,10-Methenyltetrahydrofolate 5-hydrolase(decyclizing) (rxn01211_c0), EC 3.5.4.9
   H2O + 5-10-Methenyltetrahydrofolate <-> H+ + 10-Formyltetrahydrofolate  (cytosol)
   Genes: MMARE11_RS05635

3. 5-Formyltetrahydrofolate cyclo-ligase (ADP-forming) (rxn01653_c0), EC 6.3.3.2
   ATP + 5-Formyltetrahydrofolate -> ADP + Phosphate + 5-10-Methenyltetrahydrofolate  (cytosol)
   Genes: MMARE11_RS21495

4. 5,6,7,8-Tetrahydrofolate:NADP+ oxidoreductase (rxn00686_c0), EC 1.5.1.3
   NADP + Tetrahydrofolate <-> NADPH + H+ + Dihydrofolate  (cytosol)
   Genes: MMARE11_RS13675 and MMARE11_RS09230

5. Dihydrofolate:NADP+ oxidoreductase (rxn01602_c0), EC 1.5.1.3
   NADP + Dihydrofolate <-> NADPH + H+ + Folate  (cytosol)
   Genes: MMARE11_RS09230 and MMARE11_RS13675

6. 5-methyltetrahydrofolate:NAD+ oxidoreductase (rxn04954_c0), EC 1.5.1.20
   NADH + H+ + 5-10-Methylenetetrahydrofolate -> NAD + 5-Methyltetrahydrofolate  (cytosol)

Genes: MMARE11_RS05635, MMARE11_RS21495, MMARE11_RS09230, MMARE11_RS13675